Model Exported from COBRA Toolbox (emilpaulitz/PCM): Pantothenate and CoA biosynthesis
Organism: an organism or community that the file does not name
11 reactions and 15 genes.

- alpha-Ketoglutarate, 2-Oxoglutarate + L-Valine <-> Glutamate + 3-Methyl-2-oxobutanoate in the chloroplast. L-Valine:2-oxoglutarate aminotransferase (EC 2.6.1.42), encoded by HHK36_009709.
- (R)-2,3-dihydroxy-3-methylbutanoate <-> H2O, water + 3-Methyl-2-oxobutanoate in the chloroplast. (R)-2,3-Dihydroxy-3-methylbutanoate hydro-lyase (EC 4.2.1.9), no gene assigned.
- H2O, water + H+, proton + 3-Ureidopropionate -> CO2, carbon dioxide + Ammonia + beta-Alanine in the chloroplast. 3-ureidopropanoate amidohydrolase (EC 3.5.1.6), encoded by unknown gene. Evidence and GPR from Uniprot or BRENDA
- Adenosine 5-triphosphate + beta-Alanine + (R)-Pantoate -> Diphosphate, Pyrophosphate + Adenosine 5-monophosphate + H+, proton + Pantothenate in the chloroplast. (R)-pantoate:beta-alanine ligase (AMP-forming) (EC 6.3.2.1), encoded by Potri.002G240800. Evidence and GPR from Uniprot or BRENDA
- 2 Pyruvate + H+, proton -> CO2, carbon dioxide + 2-Acetolactate in the chloroplast. pyruvate:pyruvate acetaldehydetransferase (decarboxylating); (EC 2.2.1.6), encoded by HHK36_007581 or HHK36_015839 or lcl_JABCRI010000004.1_prot_KAF8408429.1_1642 or lcl_JABCRI010000010.1_prot_KAF8399967.1_1336.
- NADP+ + (R)-2,3-dihydroxy-3-methylbutanoate <-> NADPH + H+, proton + 2-Acetolactate in the chloroplast. (R)-2,3-dihydroxy-3-methylbutanoate:NADP+ oxidoreductase (isomerizing) (EC 1.1.1.86), encoded by HHK36_003580 or HHK36_003583 or HHK36_005102 or HHK36_006304 or lcl_JABCRI010000002.1_prot_KAF8411044.1_1215.
- NADPH + H+, proton + 2-Dehydropantoate -> NADP+ + (R)-Pantoate in the chloroplast. (R)-pantoate:NADP+ 2-oxidoreductase (EC 1.1.1.169), encoded by lcl_JABCRI010000006.1_prot_KAF8404349.1_346 or lcl_JABCRI010000007.1_prot_KAF8402475.1_27. Evidence and GPR from Uniprot or BRENDA
- Adenosine 5-triphosphate + H+, proton + Pantetheine 4'-phosphate -> Diphosphate, Pyrophosphate + Dephospho-CoA in the chloroplast. ATP:pantetheine-4'-phosphate adenylyltransferase (EC 2.7.7.3), no gene assigned. Evidence and GPR from Uniprot or BRENDA
- ThPP, Thiamine pyrophosphate + 2-Acetolactate <-> Pyruvate + 2-(alpha-Hydroxyethyl)thiamine diphosphate in the chloroplast. (S)-2-Acetolactate pyruvate-lyase (carboxylating) (EC 2.2.1.6), encoded by HHK36_007581 or HHK36_015839 or lcl_JABCRI010000004.1_prot_KAF8408429.1_1642 or lcl_JABCRI010000010.1_prot_KAF8399967.1_1336.
- H2O, water + 5,6-Dihydrouracil <-> 3-Ureidopropionate in the chloroplast. 5,6-dihydrouracil amidohydrolase (EC 3.5.2.2), encoded by unknown gene. Evidence and GPR from Uniprot or BRENDA
- (R)-4'-Phosphopantothenoyl-L-cysteine -> CO2, carbon dioxide + Pantetheine 4'-phosphate in the chloroplast. N-[(R)-4'-phosphopantothenoyl]-L-cysteine carboxy-lyase (EC 4.1.1.36), encoded by Potri.015G089600 or Potri.015G089400. Evidence and GPR from Uniprot or BRENDA